Fatty acid biosynthesis in Odoribacter splanchnicus DSM 20712
Subsystem of . (ModelSEED/MicrobiomeNotebooks), a genome-scale metabolic model of Odoribacter splanchnicus DSM 20712. It holds 38 reactions and 28 genes.
The model file names no subsystems; reactions are grouped by the subsystem or pathway that their identifiers have in BiGG, VMH, KEGG or MetaCyc, so a group may be only a fragment of its pathway.

1. (3R)-3-Hydroxybutanoyl-[acyl-carrier-protein] hydro-lyase (rxn05334_c0), EC 2.3.1.85, 2.3.1.86, 4.2.1.58
   (R)-3-Hydroxyoctanoyl-[acyl-carrier protein] <-> H2O + (2E)-Octenoyl-[acp]  (cytosol)
   Genes: GBBCGM_09725

2. Octanoyl-[acyl-carrier protein]:malonyl-CoA C-acyltransferase(decarboxylating, oxoacyl- and enoyl-reducing) (rxn05325_c0), EC 1.3.1.9, 2.3.1.86
   NADH + H+ + (2E)-Octenoyl-[acp] -> NAD + Octanoyl-ACP  (cytosol)
   Genes: GBBCGM_03835

3. fatty-acyl-ACP hydrolase (rxn08438_c0), EC 3.1.2.-, 3.1.2.14
   H2O + Octanoyl-ACP -> H+ + octanoate + ACP  (cytosol)
   Genes: GBBCGM_18080

4. [Acyl-carrier-protein] acetyltransferase (rxn05458_c0)
   CoA + H+ + hexadecanoyl-acp <-> Palmitoyl-CoA + ACP  (cytosol)
   Genes: GBBCGM_15325 or GBBCGM_17995

5. Malonyl-CoA:[acyl-carrier-protein] S-malonyltransferase (rxn05465_c0), EC 2.3.1.39, 2.3.1.85, 2.3.1.86
   H+ + Malonyl-CoA + ACP <-> CoA + Malonyl-acyl-carrierprotein-  (cytosol)
   Genes: (GBBCGM_15325 or GBBCGM_17995) and (GBBCGM_04890 or GBBCGM_04910 or GBBCGM_07520 or GBBCGM_15195 or GBBCGM_15330 or GBBCGM_15350)

6. butyryl-[acyl-carrier protein]:malonyl-[acyl-carrier-protein] C-acyltransferase (decarboxylating) (rxn05346_c0), EC 2.3.1.179, 2.3.1.180, 2.3.1.41
   Butyryl-ACP + Malonyl-acyl-carrierprotein- -> CO2 + 3-Oxohexanoyl-[acp] + ACP  (cytosol)
   Genes: GBBCGM_04505 or GBBCGM_04915 or GBBCGM_12890 or GBBCGM_15355 or GBBCGM_15200

7. (3R)-3-Hydroxyhexanoyl-[acyl-carrier-protein]:NADP+ oxidoreductase (rxn05337_c0), EC 1.1.1.100, 2.3.1.85, 2.3.1.86
   NADP + D-3-Hydroxyhexanoyl-[acp] <-> NADPH + 3-Oxohexanoyl-[acp]  (cytosol)
   Genes: GBBCGM_03370 or GBBCGM_03370 or GBBCGM_04895 or GBBCGM_15335

8. acetyl-CoA:[acyl-carrier-protein] S-acetyltransferase (rxn05349_c0), EC 2.3.1.179, 2.3.1.180, 2.3.1.38
   Acetyl-CoA + ACP <-> CoA + Acetyl-ACP  (cytosol)
   Genes: GBBCGM_04890 or GBBCGM_04910 or GBBCGM_07520 or GBBCGM_15195 or GBBCGM_15330 or GBBCGM_15350

9. Acyl-[acyl-carrier-protein]:malonyl-[acyl-carrier-protein] C-acyltransferase (decarboxylating) (rxn05347_c0), EC 2.3.1.179, 2.3.1.180, 2.3.1.41
   Malonyl-acyl-carrierprotein- + Acetyl-ACP -> CO2 + Acetoacetyl-ACP + ACP  (cytosol)
   Genes: GBBCGM_04505 or GBBCGM_04915 or GBBCGM_12890 or GBBCGM_15355 or GBBCGM_15200

10. (3R)-3-Hydroxybutanoyl-[acyl-carrier protein]:NADP+ oxidoreductase (rxn05339_c0), EC 1.1.1.100, 2.3.1.85, 2.3.1.86
   NADP + (R)-3-Hydroxybutanoyl-[acyl-carrier protein] <-> NADPH + Acetoacetyl-ACP  (cytosol)
   Genes: GBBCGM_03370 or GBBCGM_03370 or GBBCGM_04895 or GBBCGM_15335

11. hexanoyl-[acyl-carrier protein]:malonyl-[acyl-carrier-protein] C-acyltransferase (decarboxylating) (rxn05350_c0), EC 2.3.1.179, 2.3.1.180, 2.3.1.41
   H+ + Hexanoyl-ACP + Malonyl-acyl-carrierprotein- -> CO2 + 3-oxooctanoyl-acp + ACP  (cytosol)
   Genes: GBBCGM_04505 or GBBCGM_04915 or GBBCGM_12890 or GBBCGM_15355 or GBBCGM_15200

12. (3R)-3-Hydroxyoctanoyl-[acyl-carrier-protein]:NADP+ oxidoreductase (rxn05341_c0), EC 1.1.1.100, 2.3.1.85, 2.3.1.86
   NADP + (R)-3-Hydroxyoctanoyl-[acyl-carrier protein] <-> NADPH + H+ + 3-oxooctanoyl-acp  (cytosol)
   Genes: GBBCGM_03370 or GBBCGM_03370 or GBBCGM_04895 or GBBCGM_15335

13. FabH (rxn08766_c0), EC 2.3.1.180
   Acetyl-CoA + Malonyl-acyl-carrierprotein- -> CoA + CO2 + Acetoacetyl-ACP  (cytosol)
   Genes: GBBCGM_04505 or GBBCGM_04915 or GBBCGM_12890 or GBBCGM_15355

14. Decanoyl-[acyl-carrier protein]:malonyl-[acyl-carrier-protein] C-acyltransferase (decarboxylating) (rxn05348_c0), EC 2.3.1.179, 2.3.1.180, 2.3.1.41
   Decanoyl-ACP + Malonyl-acyl-carrierprotein- -> CO2 + 3-oxododecanoyl-acp + ACP  (cytosol)
   Genes: GBBCGM_04505 or GBBCGM_04915 or GBBCGM_12890 or GBBCGM_15355 or GBBCGM_15200

15. (3R)-3-Hydroxydodecanoyl-[acyl-carrier-protein]:NADP+ oxidoreductase (rxn05340_c0), EC 1.1.1.100, 2.3.1.85, 2.3.1.86
   NADP + D-3-Hydroxydodecanoyl-[acp] <-> NADPH + 3-oxododecanoyl-acp  (cytosol)
   Genes: GBBCGM_03370 or GBBCGM_03370 or GBBCGM_04895 or GBBCGM_15335

16. dodecanoyl-[acyl-carrier-protein]:malonyl-[acyl-carrier-protein] C-acyltransferase (decarboxylating) (rxn05345_c0), EC 2.3.1.179, 2.3.1.180, 2.3.1.41
   Dodecanoyl-ACP + Malonyl-acyl-carrierprotein- -> CO2 + 3-oxotetradecanoyl-acp + ACP  (cytosol)
   Genes: GBBCGM_04505 or GBBCGM_04915 or GBBCGM_12890 or GBBCGM_15355 or GBBCGM_15200

17. (3R)-3-Hydroxytetradecanoyl-[acyl-carrier-protein]:NADP+ oxidoreductase (rxn05342_c0), EC 1.1.1.100, 2.3.1.85, 2.3.1.86
   NADP + HMA <-> NADPH + 3-oxotetradecanoyl-acp  (cytosol)
   Genes: GBBCGM_03370 or GBBCGM_03370 or GBBCGM_04895 or GBBCGM_15335

18. Tetradecanoyl-[acyl-carrier protein]:malonyl-[acyl-carrier-protein] C-acyltransferase (decarboxylating) (rxn05344_c0), EC 2.3.1.179, 2.3.1.180, 2.3.1.41
   Myristoyl-ACP + Malonyl-acyl-carrierprotein- -> CO2 + 3-oxohexadecanoyl-acp + ACP  (cytosol)
   Genes: GBBCGM_04505 or GBBCGM_04915 or GBBCGM_12890 or GBBCGM_15355 or GBBCGM_15200

19. (3R)-3-Hydroxypalmitoyl-[acyl-carrier-protein]:NADP+ oxidoreductase (rxn05336_c0), EC 1.1.1.100, 2.3.1.85, 2.3.1.86
   NADP + R-3-hydroxypalmitoyl-acyl-carrierprotein- <-> NADPH + 3-oxohexadecanoyl-acp  (cytosol)
   Genes: GBBCGM_03370 or GBBCGM_03370 or GBBCGM_04895 or GBBCGM_15335

20. Octanoyl-[acyl-carrier protein]:malonyl-[acyl-carrier-protein] C-acyltransferase (decarboxylating) (rxn05343_c0), EC 2.3.1.179, 2.3.1.180, 2.3.1.41
   Octanoyl-ACP + Malonyl-acyl-carrierprotein- -> CO2 + 3-oxodecanoyl-acp + ACP  (cytosol)
   Genes: GBBCGM_04505 or GBBCGM_04915 or GBBCGM_12890 or GBBCGM_15355 or GBBCGM_15200

21. (3R)-3-Hydroxydecanoyl-[acyl-carrier-protein]:NADP+ oxidoreductase (rxn05338_c0), EC 1.1.1.100, 2.3.1.85, 2.3.1.86
   NADP + (R)-3-Hydroxydecanoyl-[acyl-carrier protein] <-> NADPH + H+ + 3-oxodecanoyl-acp  (cytosol)
   Genes: GBBCGM_03370 or GBBCGM_03370 or GBBCGM_04895 or GBBCGM_15335

22. (3R)-3-Hydroxybutanoyl-[acyl-carrier-protein] hydro-lyase (rxn05329_c0), EC 4.2.1.58
   (R)-3-Hydroxybutanoyl-[acyl-carrier protein] <-> H2O + But-2-enoyl-[acyl-carrier protein]  (cytosol)
   Genes: GBBCGM_09725

23. Butyryl-[acyl-carrier protein]:malonyl-CoA C-acyltransferase(decarboxylating, oxoacyl- and enoyl-reducing) (rxn05322_c0), EC 1.3.1.9, 2.3.1.86
   NADH + 2 H+ + But-2-enoyl-[acyl-carrier protein] -> NAD + Butyryl-ACP  (cytosol)
   Genes: GBBCGM_03835

24. (3R)-3-Hydroxypalmitoyl-[acyl-carrier-protein] hydro-lyase (rxn05335_c0), EC 2.3.1.85, 2.3.1.86, 4.2.1.59
   HMA <-> H2O + (2E)-Tetradecenoyl-[acp]  (cytosol)
   Genes: GBBCGM_09725

25. Tetradecanoyl-[acyl-carrier protein]:malonyl-CoA C-acyltransferase(decarboxylating, oxoacyl- and enoyl-reducing) (rxn05323_c0), EC 1.3.1.9, 2.3.1.86
   NADH + 2 H+ + (2E)-Tetradecenoyl-[acp] -> NAD + Myristoyl-ACP  (cytosol)
   Genes: GBBCGM_03835

26. (3R)-3-Hydroxybutanoyl-[acyl-carrier-protein] hydro-lyase (rxn05330_c0), EC 2.3.1.85, 2.3.1.86, 4.2.1.58
   D-3-Hydroxyhexanoyl-[acp] <-> H2O + (2E)-Hexenoyl-[acp]  (cytosol)
   Genes: GBBCGM_09725

27. Hexanoyl-[acyl-carrier protein]:malonyl-CoA C-acyltransferase(decarboxylating, oxoacyl- and enoyl-reducing) (rxn05326_c0), EC 1.3.1.9, 2.3.1.86
   NADH + H+ + (2E)-Hexenoyl-[acp] -> NAD + Hexanoyl-ACP  (cytosol)
   Genes: GBBCGM_03835

28. (3R)-3-Hydroxybutanoyl-[acyl-carrier-protein] hydro-lyase (rxn05331_c0), EC 2.3.1.85, 2.3.1.86, 4.2.1.58
   D-3-Hydroxydodecanoyl-[acp] <-> H2O + (2E)-Dodecenoyl-[acp]  (cytosol)
   Genes: GBBCGM_09725

29. Dodecanoyl-[acyl-carrier protein]:malonyl-CoA C-acyltransferase(decarboxylating, oxoacyl- and enoyl-reducing) (rxn05324_c0), EC 1.3.1.9, 2.3.1.86
   NADH + 2 H+ + (2E)-Dodecenoyl-[acp] -> NAD + Dodecanoyl-ACP  (cytosol)
   Genes: GBBCGM_03835

30. Dodecanoyl-[acyl-carrier-protein] hydrolase (rxn06556_c0), EC 3.1.2.14, 3.1.2.21
   H2O + Dodecanoyl-ACP -> H+ + ddca + ACP  (cytosol)
   Genes: GBBCGM_18080

31. Acetyl-CoA:carbon-dioxide ligase (ADP-forming) (rxn00533_c0), EC 6.4.1.2
   ATP + Acetyl-CoA + H2CO3 -> ADP + Phosphate + H+ + Malonyl-CoA  (cytosol)
   Genes: GBBCGM_10575 or GBBCGM_09065 or GBBCGM_10570 or GBBCGM_09065 or GBBCGM_10570

32. (3R)-3-Hydroxypalmitoyl-[acyl-carrier-protein] hydro-lyase (rxn05332_c0), EC 2.3.1.85, 2.3.1.86, 4.2.1.61
   R-3-hydroxypalmitoyl-acyl-carrierprotein- <-> H2O + (2E)-Hexadecenoyl-[acp]  (cytosol)
   Genes: GBBCGM_09725

33. Hexadecanoyl-[acyl-carrier protein]:malonyl-CoA C-acyltransferase(decarboxylating, oxoacyl- and enoyl-reducing) (rxn05328_c0), EC 1.3.1.9, 2.3.1.86
   NADH + H+ + (2E)-Hexadecenoyl-[acp] -> NAD + hexadecanoyl-acp  (cytosol)
   Genes: GBBCGM_03835

34. Oleoyl-[acyl-carrier-protein] hydrolase (rxn06033_c0), EC 2.3.1.85, 3.1.2.14
   H2O + hexadecanoyl-acp -> Palmitate + ACP  (cytosol)
   Genes: GBBCGM_18080

35. Palmitate:CoA ligase (AMP-forming) (rxn00947_c0), EC 6.2.1.3
   ATP + CoA + Palmitate -> PPi + AMP + H+ + Palmitoyl-CoA  (cytosol)
   Genes: GBBCGM_02650 or GBBCGM_04905 or GBBCGM_04990 or GBBCGM_06635 or GBBCGM_06640 or GBBCGM_14865

36. (3R)-3-Hydroxybutanoyl-[acyl-carrier-protein] hydro-lyase (rxn05333_c0), EC 2.3.1.85, 2.3.1.86, 4.2.1.58
   (R)-3-Hydroxydecanoyl-[acyl-carrier protein] <-> H2O + H+ + (2E)-Decenoyl-[acp]  (cytosol)
   Genes: GBBCGM_09725

37. Decanoyl-[acyl-carrier protein]:malonyl-CoA C-acyltransferase(decarboxylating, oxoacyl- and enoyl-reducing) (rxn05327_c0), EC 1.3.1.9, 2.3.1.86
   NADH + 2 H+ + (2E)-Decenoyl-[acp] -> NAD + Decanoyl-ACP  (cytosol)
   Genes: GBBCGM_03835

38. fatty-acyl-ACP hydrolase (rxn08433_c0), EC 3.1.2.-, 3.1.2.14
   H2O + Decanoyl-ACP -> H+ + Decanoate + ACP  (cytosol)
   Genes: GBBCGM_18080